SRR9275217.asm1 (Gibbons-Lab/2021_microbiome_course_data): Transport, Outer Membrane
Organism: an organism or community that the file does not name
8 reactions.
The model file names no subsystems; reactions are grouped by the subsystem or pathway that their identifiers have in BiGG, VMH, KEGG or MetaCyc, so a group may be only a fragment of its pathway.

- 2,5-diketo-D-gluconate [extracellular space] <=> 2,5-diketo-D-gluconate [periplasm]. 2 5 diketo D gluconate transport via diffusion  extracellular to periplasm, no gene assigned.
- Creatine cytosol [extracellular space] <=> Creatine cytosol [periplasm]. Creatine transport via diffusion  extracellular to periplasm, no gene assigned.
- Fe-enterobactin [extracellular space] + H+ [periplasm] => Fe-enterobactin [periplasm] + H+ [cytosol]. Fe-enterobactin transport via ton system (extracellular), no gene assigned.
- Glutarate [extracellular space] <=> Glutarate [periplasm]. Glutarate transport via diffusion  extracellular to periplasm, no gene assigned.
- Maltohexaose [extracellular space] => Maltohexaose [periplasm]. Maltohexaose transport via diffusion (extracellular to periplasm) irreversible, no gene assigned.
- Maltose [extracellular space] => Maltose [periplasm]. MaltoseMaltotriose transport via diffusion (extracellular to periplasm) irreversible, no gene assigned.
- 3 hydroxy 5Z 8Z tetradecedienic acid [periplasm] <=> 3 hydroxy 5Z 8Z tetradecedienic acid [extracellular space]. R 3 Hydroxy acid transport diffusion C142  extracellularperiplasm, no gene assigned.
- H+ [periplasm] + Salmochelin-S4-Fe-III [extracellular space] => H+ [cytosol] + Salmochelin-S4-Fe-III [periplasm]. Salmochelin S4 Fe III transport via ton system extracellular, no gene assigned.